Published model iVS941_fixed: Purine and Pyrimidine Biosynthesis
Organism: an organism that the file does not name
19 reactions.
The model file names no subsystems; reactions are grouped by the subsystem or pathway that their identifiers have in BiGG, VMH, KEGG or MetaCyc, so a group may be only a fragment of its pathway.

- asp-L + GTP C10H12N5O14P3 + IMP C10H11N4O8P -> N6-(1,2-Dicarboxyethyl)-AMP + GDP C10H12N5O11P2 + 2 H+ + Phosphate in the cytoplasm. adenylosuccinate synthase (EC 6.3.4.4), no gene assigned.
- asp-L + Carbamoyl phosphate -> N-Carbamoyl-L-aspartate + H+ + Phosphate in the cytoplasm. aspartate carbamoyltransferase (EC 2.1.3.2), no gene assigned.
- (S)-Dihydroorotate + H2O <-> N-Carbamoyl-L-aspartate + H+ in the cytoplasm. dihydroorotase (EC 3.5.2.3), no gene assigned.
- 10-Formyltetrahydrofolate + 5-Amino-1-(5-Phospho-D-ribosyl)imidazole-4-carboxamide <-> 5-Formamido-1-(5-phospho-D-ribosyl)imidazole-4-carboxamide + 5,6,7,8-Tetrahydrofolate in the cytoplasm. phosphoribosylaminoimidazolecarboxamide formyltransferase (EC 2.1.2.3), no gene assigned.
- H2O + IMP C10H11N4O8P <-> 5-Formamido-1-(5-phospho-D-ribosyl)imidazole-4-carboxamide in the cytoplasm. IMP cyclohydrolase (EC 2.1.2.3, 3.5.4.10), no gene assigned.
- 10-Formyltetrahydrofolate + N1-(5-Phospho-D-ribosyl)glycinamide <-> N2-Formyl-N1-(5-phospho-D-ribosyl)glycinamide + H+ + 5,6,7,8-Tetrahydrofolate in the cytoplasm. phosphoribosylglycinamide formyltransferase (EC 2.1.2.2), no gene assigned.
- ATP C10H12N5O13P3 + N2-Formyl-N1-(5-phospho-D-ribosyl)glycinamide + gln-L + H2O -> ADP C10H12N5O10P2 + 2-(Formamido)-N1-(5-phospho-D-ribosyl)acetamidine + glu-L + H+ + Phosphate in the cytoplasm. phosphoribosylformylglycinamidine synthase (EC 6.3.5.3), no gene assigned.
- ATP C10H12N5O13P3 + 2-(Formamido)-N1-(5-phospho-D-ribosyl)acetamidine -> ADP C10H12N5O10P2 + 5-amino-1-(5-phospho-D-ribosyl)imidazole + 2 H+ + Phosphate in the cytoplasm. phosphoribosylaminoimidazole synthase (EC 6.3.3.1), no gene assigned.
- 5-amino-1-(5-phospho-D-ribosyl)imidazole + ATP C10H12N5O13P3 + Bicarbonate -> 5-phosphoribosyl-5-carboxyaminoimidazole + ADP C10H12N5O10P2 + H+ + Phosphate in the cytoplasm. phosphoribosylaminoimidazole carboxylase (EC 6.3.4.18), no gene assigned.
- 5-amino-1-(5-phospho-D-ribosyl)imidazole-4-carboxylate <-> 5-phosphoribosyl-5-carboxyaminoimidazole in the cytoplasm. phosphoribosylaminoimidazole carboxylase mutase rxn (EC 5.4.99.18), no gene assigned.
- ATP C10H12N5O13P3 + gln-L + H2O + UTP C9H11N2O15P3 -> ADP C10H12N5O10P2 + CTP C9H12N3O14P3 + glu-L + 2 H+ + Phosphate in the cytoplasm. CTP synthase glutamine (EC 6.3.4.2), no gene assigned.
- H2O + IMP C10H11N4O8P + NAD+ -> H+ + NADH + Xanthosine 5'-phosphate in the cytoplasm. IMP dehydrogenase (EC 1.1.1.205), no gene assigned.
- ATP C10H12N5O13P3 + gln-L + H2O + Xanthosine 5'-phosphate -> AMP C10H12N5O7P + glu-L + GMP C10H12N5O8P + 2 H+ + Diphosphate in the cytoplasm. GMP synthase (EC 6.3.5.2), no gene assigned.
- ATP C10H12N5O13P3 + Ammonium + Xanthosine 5'-phosphate -> AMP C10H12N5O7P + GMP C10H12N5O8P + 2 H+ + Diphosphate in the cytoplasm. GMP synthase (EC 6.3.5.2), no gene assigned.
- H+ + Orotidine 5'-phosphate -> CO2 + UMP C9H11N2O9P in the cytoplasm. orotidine-5-phosphate decarboxylase (EC 4.1.1.23), no gene assigned.
- Orotidine 5'-phosphate + Diphosphate <-> Orotate C5H3N2O4 + 5-Phospho-alpha-D-ribose 1-diphosphate in the cytoplasm. orotate phosphoribosyltransferase (EC 2.4.2.10), no gene assigned.
- gln-L + H2O + 5-Phospho-alpha-D-ribose 1-diphosphate -> glu-L + Diphosphate + 5-Phospho-beta-D-ribosylamine in the cytoplasm. glutamine phosphoribosyldiphosphate amidotransferase (EC 2.4.2.14), no gene assigned.
- ATP C10H12N5O13P3 + Glycine + 5-Phospho-beta-D-ribosylamine <-> ADP C10H12N5O10P2 + N1-(5-Phospho-D-ribosyl)glycinamide + H+ + Phosphate in the cytoplasm. phosphoribosylglycinamide synthase (EC 6.3.4.13), no gene assigned.
- Alpha-D-Ribose 5-phosphate + Uracil <-> H2O + Pseudouridine 5 phosphate C9H11N2O9P in the cytoplasm. yUMP synthetase, no gene assigned.